One subsystem of Generated by homology with MetaCyc database (JunGeng/Microbiota-D3), a genome-scale metabolic model of Streptococcus sp. M143: 3 reactions and 2 genes.

1. isopentenyl-diphosphate Delta-isomerase;isopentenyl-diphosphate delta-isomerase;isopentenyl diphosphate isomerase;isopentenyl pyrophosphate isomerase;IPP isomerase, EC 5.3.3.2
   isopentenyl diphosphate ⇌ dimethylallyl diphosphate  (system)
   Genes: WP_000210660.1
   Rhea 23287; KEGG R01123

2. geranyl pyrophosphate synthase;dimethylallyltransferase;geranylpyrophosphate synthase;geranyl diphosphate synthase;dimethylallyltranstransferase, EC 2.5.1.1
   dimethylallyl diphosphate + isopentenyl diphosphate → geranyl diphosphate + diphosphate  (system)
   Genes: WP_000743841.1
   Rhea 22408; KEGG R01658

3. farnesyl diphosphate synthase;omega,E,E-farnesyl diphosphate synthase;farnesyl pyrophosphate synthase, EC 2.5.1.10
   isopentenyl diphosphate + geranyl diphosphate → (2E,6E)-farnesyl diphosphate + diphosphate  (system)
   Genes: WP_000743841.1
   Rhea 19361; KEGG R02003

Subsystem: all-trans-farnesol biosynthesis